A KEGG organism pathway
Organism: Limosilactobacillus frumenti (Prokaryotes > Bacteria > Bacilli > Limosilactobacillus)
Derived from the reference map by orthology, which does not show that the pathway is active here.

[Reactions]
* 2-Hydroxymuconate <=> gamma-Oxalocrotonate (R03966, EC 5.3.2.6). Catalysed by 4-oxalocrotonate tautomerase: LF145_04795.
* Acetaldehyde => Acetyl-CoA. Acetaldehyde + CoA + NAD+ <=> Acetyl-CoA + NADH + H+ (R00228, EC 1.2.1.10). Catalysed by acetaldehyde dehydrogenase / alcohol dehydrogenase: adhE (LF145_01730).
* 2-Hydroxy-5-methyl-cis,cis-muconate <=> 2-Oxo-5-methyl-cis-muconate (R05389, EC 5.3.2.6). Catalysed by 4-oxalocrotonate tautomerase: LF145_04795.
* 4-Methylbenzyl alcohol => p-Tolualdehyde. 4-Methylbenzyl alcohol + NAD+ <=> p-Tolualdehyde + NADH + H+ (R05282, EC 1.1.1.90). Catalysed by aryl-alcohol dehydrogenase: LF145_00140, LF145_04475.
* 2-Methylbenzyl alcohol => 2-Methylbenzaldehyde. 2-Methylbenzyl alcohol + NAD+ <=> 2-Methylbenzaldehyde + NADH + H+ (R05348, EC 1.1.1.90). Catalysed by aryl-alcohol dehydrogenase: LF145_00140, LF145_04475.
* 3-Methylbenzyl alcohol => 3-Methylbenzaldehyde. 3-Methylbenzyl alcohol + NAD+ <=> 3-Methylbenzaldehyde + NADH + H+ (R05347, EC 1.1.1.90). Catalysed by aryl-alcohol dehydrogenase: LF145_00140, LF145_04475.
* Benzyl alcohol => Benzaldehyde. Benzyl alcohol + NAD+ <=> Benzaldehyde + NADH + H+ (R01763, EC 1.1.1.90). Catalysed by aryl-alcohol dehydrogenase: LF145_00140, LF145_04475.
* 1-Hydroxymethylnaphthalene => 1-Naphthaldehyde. 1-Hydroxymethylnaphthalene + NAD+ <=> 1-Naphthaldehyde + NADH + H+ (R06917, EC 1.1.1.1). Catalysed by acetaldehyde dehydrogenase / alcohol dehydrogenase: adhE; alcohol dehydrogenase, propanol-preferring: adhP (LF145_04865), adhP (LF145_07130), LF145_07340.
* (2-Naphthyl)methanol => 2-Naphthaldehyde. (2-Naphthyl)methanol + NAD+ <=> 2-Naphthaldehyde + NADH + H+ (R06927, EC 1.1.1.1). Catalysed by acetaldehyde dehydrogenase / alcohol dehydrogenase: adhE; alcohol dehydrogenase, propanol-preferring: adhP, LF145_07340.

The pathway described above: Degradation of aromatic compounds - Limosilactobacillus frumenti
KEGG pathway lfn01220
Class: Pathway map
